modelS_change4_glutamate_glutamine_130917_rev_GLUDxi_GLUDyi (tjasakumelj/gem_sco): Valine, leucine and isoleucine degradation
Organism: Streptomyces coelicolor A3(2)
8 reactions and 13 genes.
The model file names no subsystems; reactions are grouped by the subsystem or pathway that their identifiers have in BiGG, VMH, KEGG or MetaCyc, so a group may be only a fragment of its pathway.

1. 3-hydroxyacyl-CoA dehydratase (3-hydroxyisobutyryl-CoA) (ECOAH12), EC 4.2.1.17
   H2O + 2-Methylprop-2-enoyl-CoA -> (S)-3-Hydroxyisobutyryl-CoA  (cytoplasm)
   Genes: SCO6732

2. methylcrotonoyl-CoA carboxylase (MCCC), EC 6.4.1.4
   ATP + Bicarbonate + 3-Methylbut-2-enoyl-CoA -> H+ + ADP + Phosphate + 3-Methylglutaconyl-CoA  (cytoplasm)
   Genes: SCO2776 and SCO2777

3. methylglutaconyl-CoA hydratase (MGCH), EC 4.2.1.18
   H2O + 3-Methylglutaconyl-CoA <-> Hydroxymethylglutaryl-CoA  (cytoplasm)

4. 2-oxoisovalerate dehydrogenase (acylating; 3-methyl-2-oxobutanoate) (OIVD2), EC 1.2.1.25
   CoA + NAD+ + 3-Methyl-2-oxobutanoate -> NADH + CO2 + Isobutyryl-CoA  (cytoplasm)
   Genes: ((SCO3816 and SCO3817) or (SCO3830 and SCO3831)) and (SCO3815 or SCO3829) and (SCO0884 or SCO2180 or SCO4919)

5. 2-oxoisovalerate dehydrogenase (acylating; 3-methyl-2-oxopentanoate) (OIVD3), EC 1.2.1, 1.2.1.25
   CoA + NAD+ + (S)-3-Methyl-2-oxopentanoate -> NADH + CO2 + 2-Methylbutanoyl-CoA  (cytoplasm)
   Genes: ((SCO3816 and SCO3817) or (SCO3830 and SCO3831)) and (SCO3815 or SCO3829) and (SCO0884 or SCO2180 or SCO4919)

6. acyl-CoA dehydrogenase (2-Methyl-butanoyl-CoA) (ACOADH1), EC 1.3.99.3
   FAD + 2-Methylbutanoyl-CoA -> FADH2 + trans-2-Methylbut-2-enoyl-CoA  (cytoplasm)
   Genes: SCO2779

7. 2-Methylprop-2-enoyl-CoA (2-Methylbut-2-enoyl-CoA) (ECOAH9ir), EC 4.2.1.17
   H2O + trans-2-Methylbut-2-enoyl-CoA -> (S)-3-Hydroxy-2-methylbutyryl-CoA  (cytoplasm)
   Genes: SCO6732

8. 3-hydroxyacyl-CoA dehydrogenase (2-Methylacetoacetyl-CoA) (HACD9), EC 1.1.1.178, 1.1.1.35
   NAD+ + (S)-3-Hydroxy-2-methylbutyryl-CoA <-> H+ + NADH + 2-Methyl-3-acetoacetyl-CoA  (cytoplasm)
   Genes: SCO6732